Pathway: Two-component system - Cutibacterium acnes HL096PA1
KEGG pathway pach02020
Organism: Cutibacterium acnes HL096PA1 (Prokaryotes > Bacteria > Actinomycetota > Cutibacterium)
Projected from a reference pathway through KEGG orthologs, so not all of it need apply to this organism.
Class: Environmental Information Processing > Signal transduction

Interactions and regulation (reference wiring, genes placed by orthology):
Orthophosphate is linked to PAGK_0381 [senX3] (relation type not given).
PAGK_0381 [senX3] activates PAGK_0380 [regX3] by phosphorylation.
PAGK_0380 [regX3] induces expression of PAGK_0362 [pstS] and PAGK_0381 [senX3].
Potassium cation activates PAGK_0118 [kdpD].
PAGK_0118 [kdpD] activates PAGK_0119 [kdpE] by phosphorylation.
PAGK_0119 [kdpE] induces expression of PAGK_0115 [kdpA], PAGK_0116 [kdpB] and PAGK_0117 [kdpC].
PAGK_2007 [mprB] activates PAGK_2006 [mprA] by phosphorylation.
PAGK_2006 [mprA] induces expression of PAGK_2216 [pepD].
PAGK_0846 [mtrB] activates PAGK_0845 [mtrA] by phosphorylation.
PAGK_0845 [mtrA] induces expression of PAGK_0001 [dnaA].

Genes:
PAGK_0381: putative sensor kinase [K07768; EC 2.7.13.3]
PAGK_0380: response regulator [K07776]
PAGK_0362: phosphate-binding protein [K02040]
PAGK_0118: two-component sensor, KdpD [K07646; EC 2.7.13.3]
PAGK_0119: two-component response regulator, KdpE [K07667]
PAGK_0115: potassium-transporting ATPase subunit A [K01546]
PAGK_0116: potassium-transporting ATPase B chain [K01547; EC 7.2.2.6]
PAGK_0117: potassium-transporting ATPase C chain [K01548]
PAGK_0622: hypothetical protein [K02259; EC 1.17.99.9]
PAGK_1480: putative cytochrome oxidase assembly protein [K02259; EC 1.17.99.9]
PAGK_2007: putative two-component system sensor kinase [K07653; EC 2.7.13.3]
PAGK_2006: putative two-component response regulator [K07669]
PAGK_2216: trypsin-like serine protease [K08372; EC 3.4.21.-]
PAGK_0846: signal transduction histidine kinase [K07654; EC 2.7.13.3]
PAGK_0845: putative response regulator [K07670]
PAGK_0001: chromosomal replication initiator protein DnaA [K02313]
PAGK_1834: citrate lyase beta chain [K01644; EC 4.1.3.34]
PAGK_0335: malate dehydrogenase [K00027; EC 1.1.1.38]
PAGK_1261: malate dehydrogenase [K00027; EC 1.1.1.38]
PAGK_1064: putative oxalate/formate-specific permease [K08177]
PAGK_0528: nitrate reductase alpha chain [K00370; EC 1.7.5.1, 1.7.99.-]
PAGK_0527: nitrate reductase beta chain [K00371; EC 1.7.5.1, 1.7.99.-]
PAGK_0525: nitrate reductase gamma subunit [K00374; EC 1.7.5.1, 1.7.99.-]
PAGK_0526: nitrate reductase delta subunit [K00373]
PAGK_0430: two-component system response regulator [K07693]
PAGK_0040: hypothetical protein [K02651]
PAGK_0037: secretion system protein [K02283; EC 7.4.2.8]
PAGK_0262: putative secretory protein [K02283; EC 7.4.2.8]
PAGK_2362: hypothetical protein [K02283; EC 7.4.2.8]
PAGK_0038: membrane spanning protein [K12510]
PAGK_0263: hypothetical protein [K12510]
PAGK_2363: hypothetical protein [K12510]
PAGK_0039: membrane associated protein [K12511]
PAGK_0264: hypothetical protein [K12511]
PAGK_1457: glutamine synthetase [K01915; EC 6.3.1.2]
PAGK_1464: glutamine synthetase [K01915; EC 6.3.1.2]
PAGK_0254: putative transcriptional regulator [K10914]
PAGK_0204: cytochrome d ubiquinol oxidase subunit I [K00425; EC 7.1.1.7]
PAGK_0203: cytochrome d ubiquinol oxidase, subunit II [K00426; EC 7.1.1.7]
PAGK_2004: low molecular weight [K25307; EC 3.1.3.48]
PAGK_0153: putative UDP-N-acetylglucosamine 2-epimerase [K01791; EC 5.1.3.14]
